One subsystem of Path2Models BMID000000142727, a genome-scale metabolic model of Streptococcus thermophilus JIM 8232: 2 reactions and 4 genes.
The model assigns no subsystems; reactions are grouped by the KEGG pathway of their KEGG reaction, so a group may be only a fragment of its pathway. Arrows are two-way because the pipeline did not curate directions.

reaction | equation | compartment | EC | gene rule | PMID
acetaldehyde:NAD+ oxidoreductase (CoA-acetylating) | H(+) + NADH(2-) + acetyl-CoA(4-) <-> CoA + acetaldehyde + NAD(+) | intracellular | 1.2.1.10 | STH8232_2167 or STH8232_2168 or STH8232_2171 | -
2-Hydroxy-5-methyl-cis,cis-muconate 2-Oxo-5-methyl-cis-muconate isomerase | 2-Hydroxy-5-methyl-cis,cis-muconate <-> 5-methyl-2-oxo-3-hexene-1,6-dioate | intracellular | 5.3.2.- | STH8232_1311 | -

Genes: STH8232_2167, STH8232_2168, STH8232_2171, STH8232_1311

Subsystem: Xylene degradation